Organism: Homo sapiens
Category: Metabolite Pathway / Metabolic

Description
A triglyceride (TG, triacylglycerol, TAG, or triacylglyceride) is an ester derived from glycerol and three fatty acids. Triglycerides are the main constituents of body fat in humans and other animals, as well as vegetable fat. They are also present in the blood to enable the bidirectional transference of adipose fat and blood glucose from the liver, and are a major component of human skin oils. (Wikipedia) De novo biosynthesis of triglycerides is also known as the phosphatidic acid pathway, and it is mainly associated with the liver and adipose tissue. All membrane-localized enzymes are coloured dark green in the image. First, dihydroxyacetone phosphate (or glycerone phosphate) from glycolysis is used by the cytosolic enzyme glycerol-3-phosphate dehydrogenase [NAD(+)] to synthesize sn-glycerol 3-phosphate. Second, the mitochondrial outer membrane enzyme glycerol-3-phosphate acyltransferase esterifies an acyl-group to the sn-1 position of sn-glycerol 3-phosphate to form 1-acyl-sn-glycerol 3-phosphate (lysophosphatidic acid or LPA). The next three steps are localized to the endoplasmic reticulum membrane. The enzyme 1-acyl-sn-glycerol-3-phosphate acyltransferase converts LPA into phosphatidic acid (1,2-diacyl-sn-glycerol 3-phosphate) by esterifying an acyl-group to the sn-2 position of the glycerol backbone. Next, magnesium-dependent phosphatidate phosphatase catalyzes the conversion of phosphatidic acid into diacylglycerol. Last, the enzyme diacylglycerol O-acyltransferase synthesizes triacylglycerol from diacylglycerol and a fatty acyl-CoA.

Steps
1. NADH + Dihydroxyacetone phosphate + Hydrogen Ion => NAD + Glycerol 3-phosphate; enzyme: Glycerol-3-phosphate dehydrogenase [NAD(+)], cytoplasmic (GPD1)
2. Eicosanoyl-CoA + Glycerol 3-phosphate => Coenzyme A + LPA(20:0/0:0); enzyme: Glycerol-3-phosphate acyltransferase 1, mitochondrial (GPAM)
3. LPA(20:0/0:0) + Stearidonoyl-CoA => Coenzyme A + PA(20:0/18:4(6Z,9Z,12Z,15Z)); enzyme: 1-acyl-sn-glycerol-3-phosphate acyltransferase alpha (AGPAT1)
4. Water + PA(20:0/18:4(6Z,9Z,12Z,15Z)) => DG(20:0/18:4(6Z,9Z,12Z,15Z)/0:0) + Phosphate; enzyme: Phosphatidate phosphatase LPIN1 (LPIN1)
5. DG(20:0/18:4(6Z,9Z,12Z,15Z)/0:0) + Adrenoyl-CoA => Coenzyme A + TG(20:0/18:4(6Z,9Z,12Z,15Z)/22:4(7Z,10Z,13Z,16Z)); enzyme: Diacylglycerol O-acyltransferase 1 (DGAT1)

Linked pathways
Glycolysis via Dihydroxyacetone phosphate

Proteins
Glycerol-3-phosphate acyltransferase 1, mitochondrial (GPAM, Q9HCL2); Glycerol-3-phosphate dehydrogenase [NAD(+)], cytoplasmic (GPD1, P21695); 1-acyl-sn-glycerol-3-phosphate acyltransferase alpha (AGPAT1, Q99943); Diacylglycerol O-acyltransferase 1 (DGAT1, O75907); Phosphatidate phosphatase LPIN1 (LPIN1, Q14693)

Metabolites
Adrenoyl-CoA; Coenzyme A; DG(20:0/18:4(6Z,9Z,12Z,15Z)/0:0); Dihydroxyacetone phosphate; Eicosanoyl-CoA; Glycerol 3-phosphate; Hydrogen Ion; LPA(20:0/0:0); NAD; NADH; PA(20:0/18:4(6Z,9Z,12Z,15Z)); Phosphate; Stearidonoyl-CoA; TG(20:0/18:4(6Z,9Z,12Z,15Z)/22:4(7Z,10Z,13Z,16Z)); Water

References
PMID 18238778, PMID 21873652, PMID 16214399, PMID 8944226, PMID 24549054, PMID 7772607, PMID 14702039, PMID 17974005

Pathway: De Novo Triacylglycerol Biosynthesis TG(20:0/18:4(6Z,9Z,12Z,15Z)/22:4(7Z,10Z,13Z,16Z)) (SMP0019378, PW020253)